gapseq_com (YunliEricHsieh/IMIC): S-methyl-5-thio-alpha-D-ribose 1-phosphate degradation I
Organism: an organism or community that the file does not name
4 reactions and 2 genes.
The model file names no subsystems; reactions are grouped by the subsystem or pathway that their identifiers have in BiGG, VMH, KEGG or MetaCyc, so a group may be only a fragment of its pathway.

reaction | equation | compartment | EC | gene rule | PMID
MNXR188460_c8: 5-Methylthio-5-deoxy-D-ribose-1-phosphate ketol-isomerase | methylthioribose-1-phosphate-c0 -> methylthioribulose-1-phosphate-c0 | c 8 | - | HLX50_09170 | -
MNXR188460_c8_r: 5-Methylthio-5-deoxy-D-ribose-1-phosphate ketol-isomerase | methylthioribulose-1-phosphate-c0 -> methylthioribose-1-phosphate-c0 | c 8 | - | HLX50_00920 | -
MNXR182850_c8: S-methyl-5-thioribose-1-phosphate isomerase | 5-Deoxyribose-1-phosphate-c0 -> 5-deoxy-D-ribulose-1-phosphate-c0 | c 8 | - | - | -
MNXR182850_c8_r: S-methyl-5-thioribose-1-phosphate isomerase | 5-deoxy-D-ribulose-1-phosphate-c0 -> 5-Deoxyribose-1-phosphate-c0 | c 8 | - | - | -

Genes: HLX50_09170, HLX50_00920